Cardiolipin Biosynthesis CL(18:2(9Z,12Z)/20:2(11Z,14Z)/16:0/16:1(9Z)) (SMP0657829)

Organism: Rattus norvegicus
Category: Metabolite Pathway / Metabolic
Propagated by homology from SMP0217935

Description:
Cardiolipin (CL) is an important component of the inner mitochondrial membrane where it constitutes about 20% of the total lipid composition. It is essential for the optimal function of numerous enzymes that are involved in mitochondrial energy metabolism (Wikipedia). Cardiolipin biosynthesis occurs mainly in the mitochondria, but there also exists an alternative synthesis route for CDP-diacylglycerol that takes place in the endoplasmic reticulum. This second route may supplement this pathway. All membrane-localized enzymes are coloured dark green in the image. First, dihydroxyacetone phosphate (or glycerone phosphate) from glycolysis is used by the cytosolic enzyme glycerol-3-phosphate dehydrogenase [NAD(+)] to synthesize sn-glycerol 3-phosphate. Second, the mitochondrial outer membrane enzyme glycerol-3-phosphate acyltransferase esterifies an acyl-group to the sn-1 position of sn-glycerol 3-phosphate to form 1-acyl-sn-glycerol 3-phosphate (lysophosphatidic acid or LPA). Third, the enzyme 1-acyl-sn-glycerol-3-phosphate acyltransferase converts LPA into phosphatidic acid (PA or 1,2-diacyl-sn-glycerol 3-phosphate) by esterifying an acyl-group to the sn-2 position of the glycerol backbone. PA is then transferred to the inner mitochondrial membrane to continue cardiolipin synthesis. Fourth, magnesium-dependent phosphatidate cytidylyltransferase catalyzes the conversion of PA into CDP-diacylglycerol. Fifth, CDP-diacylglycerol--glycerol-3-phosphate 3-phosphatidyltransferase synthesizes phosphatidylglycerophosphate (PGP). Sixth, phosphatidylglycerophosphatase and protein-tyrosine phosphatase dephosphorylates PGP to form phosphatidylglycerol (PG). Last, cardiolipin synthase catalyzes the synthesis of cardiolipin by transferring a phosphatidyl group from a second CDP-diacylglycerol to PG. It requires a divalent metal cation cofactor.

References:
PMID 15057822, PMID 22673903, PMID 15489334, PMID 15632090